One subsystem of Path2Models BMID000000142646, a genome-scale metabolic model of Rivularia sp. PCC 7116: 4 reactions and 5 genes.
The model assigns no subsystems; reactions are grouped by the KEGG pathway of their KEGG reaction, so a group may be only a fragment of its pathway. Arrows are two-way because the pipeline did not curate directions.

- 2,4-Diamino-6-nitrotoluene <-> 2,4-Diamino-6-hydroxylaminotoluene in the intracellular. R08034 (EC 1.12.7.2, 1.12.99.6, 1.2.7.1, 1.2.7.4, 1.2.99.2, 2.1.1.245), encoded by Riv7116_6197 or Riv7116_6200. KEGG R08034.
- H2O + 2-hydroxylamino-4,6-dinitrotoluene + 2 NAD(+) <-> 2 H(+) + 2 NADH(2-) + 2,4,6-trinitrotoluene in the intracellular. R08042 (EC 1.-.-.-), encoded by Riv7116_3359 or Riv7116_4175 or Riv7116_5983. KEGG R08042.
- 2 H(+) + 2 NADH(2-) + 2,4,6-trinitrotoluene <-> 4-hydroxylamino-2,6-dinitrotoluene + H2O + 2 NAD(+) in the intracellular. R08017 (EC 1.-.-.-), encoded by Riv7116_3359 or Riv7116_4175 or Riv7116_5983. KEGG R08017.
- 2 H(+) + 2,4,6-trinitrotoluene + 2 NADPH <-> 4-hydroxylamino-2,6-dinitrotoluene + H2O + 2 NADP(+) in the intracellular. R08014 (EC 1.-.-.-, 1.7.1.-), encoded by Riv7116_3359 or Riv7116_4175 or Riv7116_5983. KEGG R08014.

Subsystem: Nitrotoluene degradation